28133.90 (emmamglass/PATHGENN): genome-scale metabolic model of Prevotella nigrescens
File 28133.90.sbml in the GitHub repository emmamglass/PATHGENN.

The model has 774 reactions, 845 metabolites and 553 genes. Metabolites by compartment: cytosol 808, extracellular 37.
The model file names no subsystems; reactions are grouped by the subsystem or pathway that their identifiers have in BiGG, VMH, KEGG or MetaCyc, so a group may be only a fragment of its pathway.

Subsystems (reactions, genes):
- Reactions with no subsystem: 70, 72
- Purine metabolism: 67, 64
- Pyrimidine metabolism: 57, 49
- Exchange and demand reactions: 43, 0
- Fatty acid biosynthesis: 41, 11
- Transport: 34, 0
- Ubiquinone and other terpenoid-quinone biosynthesis: 20, 13
- Glycolysis / Gluconeogenesis: 19, 23
- Glycine, serine and threonine metabolism: 18, 20
- Cysteine and methionine metabolism: 15, 19
- Lipopolysaccharide biosynthesis: 15, 16
- One carbon pool by folate: 15, 10
- Arginine and proline metabolism: 14, 14
- Nicotinate and nicotinamide metabolism: 14, 19
- Folate biosynthesis: 14, 15
- Phenylalanine, tyrosine and tryptophan biosynthesis: 14, 14
- Porphyrin and chlorophyll metabolism: 12, 14
- Glycerophospholipid metabolism: 11, 9
- Terpenoid backbone biosynthesis: 11, 9
- Pantothenate and CoA biosynthesis: 11, 8
- Alanine, aspartate and glutamate metabolism: 10, 13
- Fructose and mannose metabolism: 10, 15
- Riboflavin metabolism: 10, 8
- Pentose phosphate pathway: 10, 10
- Amino sugar and nucleotide sugar metabolism: 9, 11
- Drug metabolism - other enzymes: 9, 9
- Valine, leucine and isoleucine degradation: 9, 4
- Lysine biosynthesis: 8, 11
- Thiamine metabolism: 8, 13
- Vitamin B6 metabolism: 7, 4
- Peptidoglycan biosynthesis: 6, 9
- Streptomycin biosynthesis: 6, 8
- Selenocompound metabolism: 6, 15
- Histidine metabolism: 6, 5
- Galactose metabolism: 6, 5
- Methane metabolism: 6, 6
- Pyruvate metabolism: 6, 9
- Chlorocyclohexane and chlorobenzene degradation: 6, 2
- Toluene degradation: 5, 2
- Citrate cycle (TCA cycle): 5, 14
- Phenylalanine metabolism: 5, 4
- Starch and sucrose metabolism: 5, 9
- Nitrogen metabolism: 4, 11
- Glyoxylate and dicarboxylate metabolism: 4, 10
- Fatty Acid Degradation: 4, 2
- Biotin metabolism: 4, 3
- Glycerolipid metabolism: 3, 7
- D-Alanine metabolism: 3, 4
- Sulfur metabolism: 3, 2
- D-Glutamine and D-glutamate metabolism: 3, 3
- Tryptophan metabolism: 3, 3
- beta-Alanine metabolism: 3, 3
- fatty acid beta-oxidation II (peroxisome): 3, 2
- Glutathione metabolism: 3, 5
- C5-Branched dibasic acid metabolism: 3, 5
- Propanoate metabolism: 3, 3
- Butanoate metabolism: 3, 3
- Carbon fixation in photosynthetic organisms: 3, 2
- Sphingolipid metabolism: 2, 3
- dTDP-3-acetamido-alpha-D-fucose biosynthesis: 2, 2
- Butirosin and neomycin biosynthesis: 2, 1
- Phosphonate and phosphinate metabolism: 2, 2
- Caprolactam degradation: 2, 3
- Chloroalkane and chloroalkene degradation: 2, 3
- Taurine and hypotaurine metabolism: 2, 2
- Arachidonic acid metabolism: 2, 2
- Pentose and glucuronate interconversions: 2, 1
- Styrene degradation: 2, 2
- Inositol phosphate metabolism: 2, 2
- Fluorobenzoate degradation: 2, 1
- superpathway of seleno-compound metabolism: 1, 1
- Glycosphingolipid biosynthesis - ganglio series: 1, 2
- enterobacterial common antigen biosynthesis: 1, 3
- N-Glycan biosynthesis: 1, 2
- Lipoic acid metabolism: 1, 1
- Tyrosine metabolism: 1, 1
- Limonene and pinene degradation: 1, 1
- Phenylpropanoid biosynthesis: 1, 1
- lactose degradation II: 1, 1
- molybdenum cofactor biosynthesis: 1, 2
- superpathway of (Kdo)2-lipid A biosynthesis: 1, 1
- Biosynthesis of unsaturated fatty acids: 1, 2
- Ascorbate and aldarate metabolism: 1, 1
- Benzoate degradation: 1, 1
- nylon-6 oligomer degradation: 1, 1
- Kdo transfer to lipid IVA III (Chlamydia): 1, 1
- Aminobenzoate degradation: 1, 1
- Biosynthesis of ansamycins: 1, 1
- Rapoport-Luebering glycolytic shunt: 1, 1
- Polycyclic aromatic hydrocarbon degradation: 1, 1
- pyruvate fermentation to acetate and lactate I: 1, 1
- superpathway of cytosolic glycolysis (plants), pyruvate dehydrogenase and TCA cycle: 1, 1
- iron reduction and absorption: 1, 0
- superpathway of fatty acid biosynthesis II (plant): 1, 0
- superpathway of phospholipid biosynthesis I (bacteria): 1, 0

Biomass reaction Biomass Reaction: 0.4 Protein biosynthesis + 0.15 RNA transcription + 0.05 DNA replication + 0.05 Lipid + 0.2 Cofactor Pool + 20 H2O + 20 ATP => Biomass + 20 ADP + 20 Phosphate